Pathway: Biosynthesis of cofactors - Pseudomonas sp. W03 (part 2 of 2)
KEGG pathway pswo01240
Organism: Pseudomonas sp. W03 (Prokaryotes > Bacteria > other Gammaproteobacteria > Pseudomonas)
Genes are placed on KEGG's reference pathway by orthology. The organism may not use every step.

Molybdenum cofactor biosynthesis, GTP => molybdenum cofactor (module M00880, complete in this genome)
Step 1: GTP => (8S)-3',8-Cyclo-7,8-dihydroguanosine 5'-triphosphate. GTP + S-Adenosyl-L-methionine + Reduced acceptor <=> (8S)-3',8-Cyclo-7,8-dihydroguanosine 5'-triphosphate + 5'-Deoxyadenosine + L-Methionine + Acceptor (R09394, EC 4.1.99.22). Catalysed by GTP 3',8-cyclase: moaA (SD196_09835), SD196_18525, moaA (SD196_21605).
Step 2: (8S)-3',8-Cyclo-7,8-dihydroguanosine 5'-triphosphate => Precursor Z. (8S)-3',8-Cyclo-7,8-dihydroguanosine 5'-triphosphate + H2O <=> Precursor Z + Diphosphate (R11372, EC 4.6.1.17). Catalysed by cyclic pyranopterin monophosphate synthase: moaC (SD196_21700).
Step 3: Precursor Z => Molybdopterin. Precursor Z + 2 Thiocarboxy-[sulfur-carrier protein] <=> Molybdopterin + 2 Sulfur-carrier protein (R09395, EC 2.8.1.12). Catalysed by molybdopterin synthase catalytic subunit: moaE (SD196_21690).
Step 4: Molybdopterin => Adenylated molybdopterin. ATP + Molybdopterin <=> Diphosphate + Adenylated molybdopterin (R09726, EC 2.7.7.75). Catalysed by molybdopterin adenylyltransferase: moaB (SD196_18880), moaB (SD196_21680).
Step 5: Adenylated molybdopterin => Molybdoenzyme molybdenum cofactor. Adenylated molybdopterin + Molybdate <=> Molybdoenzyme molybdenum cofactor + AMP + H2O (R09735, EC 2.10.1.1). Catalysed by molybdopterin molybdotransferase: SD196_18875, SD196_21675.

Adenine ribonucleotide biosynthesis, IMP => ADP,ATP (module M00049, complete in this genome)
Step 1: IMP => N6-(1,2-Dicarboxyethyl)-AMP. GTP + IMP + L-Aspartate <=> GDP + Orthophosphate + N6-(1,2-Dicarboxyethyl)-AMP (R01135, EC 6.3.4.4). Catalysed by adenylosuccinate synthase: SD196_24370.
Step 2: N6-(1,2-Dicarboxyethyl)-AMP => AMP. N6-(1,2-Dicarboxyethyl)-AMP <=> Fumarate + AMP (R01083, EC 4.3.2.2). Catalysed by adenylosuccinate lyase: purB (SD196_16355).
Step 3: AMP => ADP. ATP + AMP <=> 2 ADP (R00127, EC 2.7.4.3). Catalysed by adenylate kinase: adk (SD196_20730).
Step 4: ADP => ATP. ATP + NDP <=> ADP + Nucleoside triphosphate (R00331, EC 2.7.4.6). Catalysed by nucleoside-diphosphate kinase: ndk.

Lipoic acid biosynthesis, plants and bacteria, octanoyl-ACP => dihydrolipoyl-E2/H (module M00881, complete in this genome)
Step 1: Octanoyl-[acp] => [Lipoyl-carrier protein E2]-N6-octanoyl-L-lysine. Octanoyl-[acp] + Lipoyl-carrier protein E2 <=> [Lipoyl-carrier protein E2]-N6-octanoyl-L-lysine + Acyl-carrier protein (R12427, EC 2.3.1.181). Catalysed by lipoyl(octanoyl) transferase: lipB (SD196_03540).
Step 2: [Lipoyl-carrier protein E2]-N6-octanoyl-L-lysine => Enzyme N6-(dihydrolipoyl)lysine. [Lipoyl-carrier protein E2]-N6-octanoyl-L-lysine + [Fe-S] cluster scaffold protein carrying a [4Fe-4S]2+ cluster + 2 S-Adenosyl-L-methionine + 2 Reduced [2Fe-2S] ferredoxin + 8 H+ <=> Enzyme N6-(dihydrolipoyl)lysine + [Fe-S] cluster scaffold protein + 2 Hydrogen sulfide + 4 Fe2+ + 2 L-Methionine + 2 5'-Deoxyadenosine + 2 Oxidized [2Fe-2S] ferredoxin (R12423, EC 2.8.1.8). Catalysed by lipoyl synthase: lipA (SD196_03545), lipA (SD196_13195).
Step 3: From the substrate of step 1: Octanoyl-[acp] => [Glycine cleavage system H]-N6-octanoyl-L-lysine. Octanoyl-[acp] + Glycine cleavage system H <=> [Glycine cleavage system H]-N6-octanoyl-L-lysine + Acyl-carrier protein (R12428, EC 2.3.1.181). Catalysed by lipoyl(octanoyl) transferase: lipB.
Step 4: [Glycine cleavage system H]-N6-octanoyl-L-lysine => Dihydrolipoylprotein. [Glycine cleavage system H]-N6-octanoyl-L-lysine + [Fe-S] cluster scaffold protein carrying a [4Fe-4S]2+ cluster + 2 S-Adenosyl-L-methionine + 2 Reduced [2Fe-2S] ferredoxin + 8 H+ <=> Dihydrolipoylprotein + [Fe-S] cluster scaffold protein + 2 Hydrogen sulfide + 4 Fe2+ + 2 L-Methionine + 2 5'-Deoxyadenosine + 2 Oxidized [2Fe-2S] ferredoxin (R12424, EC 2.8.1.8). Catalysed by lipoyl synthase: lipA.

Glutathione biosynthesis, glutamate => glutathione (module M00118, complete in this genome)
Step 1: L-Glutamate => gamma-L-Glutamyl-L-cysteine. ATP + L-Glutamate + L-Cysteine <=> ADP + Orthophosphate + gamma-L-Glutamyl-L-cysteine (R00894, EC 6.3.2.2). Catalysed by glutamate---cysteine ligase: gshA (SD196_25700).
Step 2: gamma-L-Glutamyl-L-cysteine => Glutathione. ATP + gamma-L-Glutamyl-L-cysteine + Glycine <=> ADP + Orthophosphate + Glutathione (R00497, EC 6.3.2.3). Catalysed by glutathione synthase: gshB (SD196_01960).

Cobalamin biosynthesis, anaerobic, uroporphyrinogen III => sirohydrochlorin => cobyrinate a,c-diamide (module M00924, partly present)
Step 1: Uroporphyrinogen III => Precorrin 2. Reaction R03194 (cysG, cobA, SD196_01335), as in step 6 of module M00846.
Step 2: Precorrin 2 => Sirohydrochlorin. Reaction R03947 (cysG), as in step 7 of module M00846.
Step 3: Sirohydrochlorin => Cobalt-sirohydrochlorin. Reaction R05807. No gene is listed for this step.
Step 4: Cobalt-sirohydrochlorin => Cobalt-factor III. Cobalt-sirohydrochlorin + S-Adenosyl-L-methionine <=> Cobalt-factor III + S-Adenosyl-L-homocysteine (R05808, EC 2.1.1.151). Catalysed by precorrin-2/cobalt-factor-2 C20-methyltransferase: SD196_03220.
Step 5: Cobalt-factor III => Cobalt-precorrin 4. S-Adenosyl-L-methionine + Cobalt-factor III + Reduced acceptor <=> S-Adenosyl-L-homocysteine + Cobalt-precorrin 4 + Acceptor (R11580, EC 2.1.1.272). Catalysed by cobalt-precorrin 5A hydrolase / cobalt-factor III methyltransferase / precorrin-3B C17-methyltransferase: cobJ (SD196_03215).
Step 6: Cobalt-precorrin 4 => Cobalt-precorrin 5A. Cobalt-precorrin 4 + S-Adenosyl-L-methionine <=> Cobalt-precorrin 5A + S-Adenosyl-L-homocysteine (R05810, EC 2.1.1.271). Catalysed by precorrin-4/cobalt-precorrin-4 C11-methyltransferase: cobM (SD196_03300).
Step 7: Cobalt-precorrin 5A => Cobalt-precorrin 5B. Cobalt-precorrin 5A + H2O <=> Cobalt-precorrin 5B + Acetaldehyde (R07772, EC 3.7.1.12). Catalysed by cobalt-precorrin 5A hydrolase: SD196_03295; cobalt-precorrin 5A hydrolase / cobalt-factor III methyltransferase / precorrin-3B C17-methyltransferase: cobJ.
Step 8: Cobalt-precorrin 5B => Cobalt-precorrin 6. Cobalt-precorrin 5B + S-Adenosyl-L-methionine <=> Cobalt-precorrin 6 + S-Adenosyl-L-homocysteine (R07773, EC 2.1.1.195). Catalysed by cobalt-precorrin-5B (C1)-methyltransferase: SD196_03240.
Step 9: Cobalt-precorrin 6 => Cobalt-dihydro-precorrin 6. Cobalt-precorrin 6 + NADH + H+ <=> Cobalt-dihydro-precorrin 6 + NAD+ (R05812, EC 1.3.1.106). Catalysed by precorrin-6A/cobalt-precorrin-6A reductase: SD196_03245.
Step 10: Cobalt-dihydro-precorrin 6 => Cobalt-precorrin 7. Cobalt-dihydro-precorrin 6 + S-Adenosyl-L-methionine <=> Cobalt-precorrin 7 + S-Adenosyl-L-homocysteine + CO2 (R07774, EC 2.1.1.196). Catalysed by precorrin-6B C5,15-methyltransferase / cobalt-precorrin-6B C5,C15-methyltransferase: cbiE (SD196_03235).
Step 11: Cobalt-precorrin 7 => Cobalt-precorrin 8. Cobalt-precorrin 7 + S-Adenosyl-L-methionine <=> Cobalt-precorrin 8 + S-Adenosyl-L-homocysteine (R07775, EC 2.1.1.289). Catalysed by precorrin-6B C5,15-methyltransferase / cobalt-precorrin-6B C5,C15-methyltransferase: cbiE.
Step 12: Cobalt-precorrin 8 <=> Cobyrinate (R05814, EC 5.4.99.60). Catalysed by precorrin-8X/cobalt-precorrin-8 methylmutase: SD196_03225.
Step 13: Cobyrinate => Cob(II)yrinate a,c diamide. Cobyrinate + 2 L-Glutamine + 2 ATP + 2 H2O <=> Cob(II)yrinate a,c diamide + 2 L-Glutamate + 2 ADP + 2 Orthophosphate (R05815, EC 6.3.5.11). Catalysed by cobyrinic acid a,c-diamide synthase: SD196_07590.

Cobalamin biosynthesis, aerobic, uroporphyrinogen III => precorrin 2 => cobyrinate a,c-diamide (module M00925, partly present)
Step 1: Uroporphyrinogen III => Precorrin 2. Reaction R03194 (cysG, cobA, SD196_01335), as in step 6 of module M00846.
Step 2: Precorrin 2 => Precorrin 3A. S-Adenosyl-L-methionine + Precorrin 2 <=> S-Adenosyl-L-homocysteine + Precorrin 3A + H+ (R03948, EC 2.1.1.130). Catalysed by precorrin-2/cobalt-factor-2 C20-methyltransferase: SD196_03220.
Step 3: Precorrin 3A => Precorrin 3B. Precorrin 3A + Oxygen + NADH + H+ <=> Precorrin 3B + NAD+ + H2O (R05217, EC 1.14.13.83). Catalysed by precorrin-3B synthase: cobG (SD196_03230).
Step 4: Precorrin 3B => Precorrin 4. S-Adenosyl-L-methionine + Precorrin 3B <=> S-Adenosyl-L-homocysteine + Precorrin 4 (R05180, EC 2.1.1.131). Catalysed by cobalt-precorrin 5A hydrolase / cobalt-factor III methyltransferase / precorrin-3B C17-methyltransferase: cobJ.
Step 5: Precorrin 4 => Precorrin 5. S-Adenosyl-L-methionine + Precorrin 4 <=> S-Adenosyl-L-homocysteine + Precorrin 5 (R05181, EC 2.1.1.133). Catalysed by precorrin-4/cobalt-precorrin-4 C11-methyltransferase: cobM.
Step 6: Precorrin 5 => Precorrin 6X. Reaction R05219. No gene is listed for this step.
Step 7: Precorrin 6X => Precorrin 6Y. Precorrin 6Y + NADP+ <=> Precorrin 6X + NADPH + H+ (R05150, EC 1.3.1.54). Catalysed by precorrin-6A/cobalt-precorrin-6A reductase: SD196_03245.
Step 8: Precorrin 6Y => Precorrin 8X. 2 S-Adenosyl-L-methionine + Precorrin 6Y <=> 2 S-Adenosyl-L-homocysteine + Precorrin 8X + CO2 (R05149, EC 2.1.1.132). Catalysed by precorrin-6B C5,15-methyltransferase / cobalt-precorrin-6B C5,C15-methyltransferase: cbiE.
Step 9: Precorrin 8X <=> Hydrogenobyrinate (R05177, EC 5.4.99.61). Catalysed by precorrin-8X/cobalt-precorrin-8 methylmutase: SD196_03225.
Step 10: Hydrogenobyrinate => Hydrogenobyrinate a,c diamide. Hydrogenobyrinate + 2 L-Glutamine + 2 ATP + 2 H2O <=> Hydrogenobyrinate a,c diamide + 2 Orthophosphate + 2 L-Glutamate + 2 ADP (R05224, EC 6.3.5.9). Catalysed by cobyrinic acid a,c-diamide synthase: SD196_07590.
Step 11: Hydrogenobyrinate a,c diamide => Cob(II)yrinate a,c diamide. Hydrogenobyrinate a,c diamide + Cobalt ion + ATP + H2O <=> Cob(II)yrinate a,c diamide + Orthophosphate + ADP + H+ (R05227, EC 6.6.1.2). Catalysed by cobaltochelatase CobN: cobN (SD196_03275).

Tetrahydrofolate biosynthesis, mediated by ribA and trpF, GTP => THF (module M00840, partly present)
Step 1: GTP => 2,5-Diamino-6-(5-phospho-D-ribosylamino)pyrimidin-4(3H)-one. Reaction R00425 (ribA, ribBA, SD196_11825), as in step 1 of module M00125.
Step 2: 2,5-Diamino-6-(5-phospho-D-ribosylamino)pyrimidin-4(3H)-one => Dihydroneopterin phosphate. Reaction R11072. No gene is listed for this step.
Step 3: Dihydroneopterin phosphate => 7,8-Dihydroneopterin. Reaction R04621. No gene is listed for this step.
Step 4: 7,8-Dihydroneopterin => 6-(Hydroxymethyl)-7,8-dihydropterin. 7,8-Dihydroneopterin <=> Glycolaldehyde + 6-(Hydroxymethyl)-7,8-dihydropterin (R03504, EC 4.1.2.25). Catalysed by 7,8-dihydroneopterin aldolase/epimerase/oxygenase: folB (SD196_02555).
Step 5: 6-(Hydroxymethyl)-7,8-dihydropterin => 6-Hydroxymethyl-7,8-dihydropterin diphosphate. ATP + 6-(Hydroxymethyl)-7,8-dihydropterin <=> AMP + 6-Hydroxymethyl-7,8-dihydropterin diphosphate (R03503, EC 2.7.6.3). Catalysed by 2-amino-4-hydroxy-6-hydroxymethyldihydropteridine diphosphokinase: folK (SD196_02560), folK (SD196_23155).
Step 6: From the product of step 4: 6-(Hydroxymethyl)-7,8-dihydropterin => Dihydropteroate. 6-(Hydroxymethyl)-7,8-dihydropterin + 4-Aminobenzoate <=> Dihydropteroate + H2O (R03066, EC 2.5.1.15). Catalysed by dihydropteroate synthase: folP (SD196_23295).
Step 7: From the product of step 5: 6-Hydroxymethyl-7,8-dihydropterin diphosphate => Dihydropteroate. 6-Hydroxymethyl-7,8-dihydropterin diphosphate + 4-Aminobenzoate <=> Diphosphate + Dihydropteroate (R03067, EC 2.5.1.15). Catalysed by dihydropteroate synthase: folP.
Step 8: Dihydropteroate => Dihydrofolate. ATP + Dihydropteroate + L-Glutamate <=> ADP + Orthophosphate + Dihydrofolate (R02237, EC 6.3.2.12, 6.3.2.17). Catalysed by dihydrofolate synthase / folylpolyglutamate synthase: folC (SD196_19230).
Step 9: Dihydrofolate <=> Tetrahydrofolate. Tetrahydrofolate + NAD+ <=> Dihydrofolate + NADH + H+ (R00936, EC 1.5.1.3). Catalysed by dihydrofolate reductase: SD196_25610. Alternatively: Tetrahydrofolate + NADP+ <=> Dihydrofolate + NADPH + H+ (R00939, EC 1.5.1.3). Catalysed by dihydrofolate reductase: SD196_25610.

Thiamine biosynthesis, prokaryotes, AIR (+ DXP/glycine) => TMP/TPP (module M00895, partly present)
Step 1: Sulfur-carrier protein => Adenylyl-[sulfur-carrier protein]. Reaction R07459. No gene is listed for this step.
Step 2: Adenylyl-[sulfur-carrier protein] => Thiocarboxy-[sulfur-carrier protein]. [Enzyme]-S-sulfanylcysteine + Adenylyl-[sulfur-carrier protein] + Reduced acceptor <=> AMP + Thiocarboxy-[sulfur-carrier protein] + [Enzyme]-cysteine + Acceptor (R07461, EC 2.8.1.4). Catalysed by tRNA uracil 4-sulfurtransferase: thiI (SD196_25220).
Step 3: New starting compound: Glycine => Iminoglycine. Glycine + Oxygen <=> Iminoglycine + Hydrogen peroxide (R07463, EC 1.4.3.19). Catalysed by glycine oxidase: thiO (SD196_04535).
Step 4: 1-Deoxy-D-xylulose 5-phosphate + Iminoglycine + Thiocarboxy-[sulfur-carrier protein] => 2-[(2R,5Z)-2-Carboxy-4-methylthiazol-5(2H)-ylidene]ethyl phosphate. 1-Deoxy-D-xylulose 5-phosphate + Iminoglycine + Thiocarboxy-[sulfur-carrier protein] <=> 2-[(2R,5Z)-2-Carboxy-4-methylthiazol-5(2H)-ylidene]ethyl phosphate + Sulfur-carrier protein + 2 H2O (R10247, EC 2.8.1.10). Catalysed by thiazole synthase: SD196_01830.
Step 5: 2-[(2R,5Z)-2-Carboxy-4-methylthiazol-5(2H)-ylidene]ethyl phosphate => 2-(2-Carboxy-4-methylthiazol-5-yl)ethyl phosphate. Reaction R09977. No gene is listed for this step.
Step 6: New starting compound: Aminoimidazole ribotide => 4-Amino-2-methyl-5-(phosphooxymethyl)pyrimidine. Aminoimidazole ribotide + S-Adenosyl-L-methionine <=> 4-Amino-2-methyl-5-(phosphooxymethyl)pyrimidine + 5'-Deoxyadenosine + L-Methionine + Formate + CO (R03472, EC 4.1.99.17). Catalysed by phosphomethylpyrimidine synthase: thiC (SD196_24565).
Step 7: 4-Amino-2-methyl-5-(phosphooxymethyl)pyrimidine => 4-Amino-5-hydroxymethyl-2-methylpyrimidine diphosphate. ATP + 4-Amino-2-methyl-5-(phosphooxymethyl)pyrimidine <=> ADP + 4-Amino-5-hydroxymethyl-2-methylpyrimidine diphosphate (R04509, EC 2.7.4.7). Catalysed by hydroxymethylpyrimidine/phosphomethylpyrimidine kinase: SD196_03675.
Step 8: 4-Amino-5-hydroxymethyl-2-methylpyrimidine diphosphate + 2-(2-Carboxy-4-methylthiazol-5-yl)ethyl phosphate => Thiamin monophosphate. 4-Amino-5-hydroxymethyl-2-methylpyrimidine diphosphate + 2-(2-Carboxy-4-methylthiazol-5-yl)ethyl phosphate <=> Thiamin monophosphate + Diphosphate + CO2 (R10712, EC 2.5.1.3). Catalysed by thiamine-phosphate pyrophosphorylase: thiE (SD196_03670).
Step 9: Thiamin monophosphate => Thiamin diphosphate. ATP + Thiamin monophosphate <=> ADP + Thiamin diphosphate (R00617, EC 2.7.4.16). Catalysed by thiamine-monophosphate kinase: thiL (SD196_03420).

De novo pyrimidine biosynthesis, glutamine (+ PRPP) => UMP (module M00051, partly present)
Step 1: L-Glutamine => Carbamoyl phosphate. 2 ATP + L-Glutamine + HCO3- + H2O <=> 2 ADP + Orthophosphate + L-Glutamate + Carbamoyl phosphate (R00575, EC 6.3.5.5). Catalysed by carbamoyl-phosphate synthase large subunit: carB (SD196_23325); carbamoyl-phosphate synthase small subunit: carA (SD196_23335).
Step 2: Carbamoyl phosphate => N-Carbamoyl-L-aspartate. Carbamoyl phosphate + L-Aspartate <=> Orthophosphate + N-Carbamoyl-L-aspartate (R01397, EC 2.1.3.2). Catalysed by aspartate carbamoyltransferase catalytic subunit: SD196_01935.
Step 3: N-Carbamoyl-L-aspartate => (S)-Dihydroorotate. (S)-Dihydroorotate + H2O <=> N-Carbamoyl-L-aspartate (R01993, EC 3.5.2.3). Catalysed by dihydroorotase: SD196_01930, pyrC (SD196_06855).
Step 4: (S)-Dihydroorotate => Orotate. (S)-Dihydroorotate + Quinone <=> Orotate + Hydroquinone (R01868, EC 1.3.5.2). Catalysed by dihydroorotate dehydrogenase: SD196_19005.
Step 5: Orotate + 5-Phospho-alpha-D-ribose 1-diphosphate => Orotidine 5'-phosphate. Orotidine 5'-phosphate + Diphosphate <=> Orotate + 5-Phospho-alpha-D-ribose 1-diphosphate (R01870, EC 2.4.2.10). Catalysed by orotate phosphoribosyltransferase: pyrE (SD196_26485).
Step 6: Orotidine 5'-phosphate => UMP. Orotidine 5'-phosphate <=> UMP + CO2 (R00965, EC 4.1.1.23). Catalysed by orotidine-5'-phosphate decarboxylase: pyrF (SD196_18370).

C1-unit interconversion, prokaryotes (module M00140, partly present)
Step 1: Tetrahydrofolate => 5,10-Methylenetetrahydrofolate. 5,10-Methylenetetrahydrofolate + Glycine + H2O <=> Tetrahydrofolate + L-Serine (R00945, EC 2.1.2.1). Catalysed by glycine hydroxymethyltransferase: glyA (SD196_04325), glyA (SD196_13210), glyA (SD196_26855).
Step 2: 5,10-Methylenetetrahydrofolate <=> 5,10-Methenyltetrahydrofolate. 5,10-Methylenetetrahydrofolate + NADP+ <=> 5,10-Methenyltetrahydrofolate + NADPH (R01220, EC 1.5.1.5). Catalysed by methylenetetrahydrofolate dehydrogenase (NADP+) / methenyltetrahydrofolate cyclohydrolase: folD (SD196_10885).
Step 3: 5,10-Methenyltetrahydrofolate <=> 10-Formyltetrahydrofolate. 5,10-Methenyltetrahydrofolate + H2O <=> 10-Formyltetrahydrofolate + H+ (R01655, EC 3.5.4.9). Catalysed by methylenetetrahydrofolate dehydrogenase (NADP+) / methenyltetrahydrofolate cyclohydrolase: folD; methenyltetrahydrofolate cyclohydrolase: SD196_09270.
Step 4: 10-Formyltetrahydrofolate => Tetrahydrofolate. Reaction R00943. No gene is listed for this step.

Further reactions
  1,4-Dihydroxy-2-naphthoyl-CoA => 1,4-Dihydroxy-2-naphthoate. 1,4-Dihydroxy-2-naphthoyl-CoA + H2O <=> 1,4-Dihydroxy-2-naphthoate + CoA (R07262, EC 3.1.2.28). Catalysed by 1,4-dihydroxy-2-naphthoyl-CoA hydrolase: SD196_10030.
  Demethylmenaquinol => Menaquinol. Demethylmenaquinol + S-Adenosyl-L-methionine <=> Menaquinol + S-Adenosyl-L-homocysteine (R09736, EC 2.1.1.163). Catalysed by demethylmenaquinone methyltransferase / 2-methoxy-6-polyprenyl-1,4-benzoquinol methylase: ubiE.
  Coproporphyrin III => Fe-coproporphyrin III. Fe-coproporphyrin III + 2 H+ <=> Coproporphyrin III + Fe2+ (R11329, EC 4.99.1.9). Catalysed by protoporphyrin/coproporphyrin ferrochelatase: hemH.
  D-Glucose 1-phosphate => UDP-glucose. UTP + D-Glucose 1-phosphate <=> Diphosphate + UDP-glucose (R00289, EC 2.7.7.9). Catalysed by UTP--glucose-1-phosphate uridylyltransferase: galU (SD196_11400).
  UDP-glucose => UDP-glucuronate. UDP-glucose + H2O + 2 NAD+ <=> UDP-glucuronate + 2 NADH + 2 H+ (R00286, EC 1.1.1.22). Catalysed by UDPglucose 6-dehydrogenase: SD196_04825.
  3-Aminopropanal => beta-Alanine. 3-Aminopropanal + NAD+ + H2O <=> beta-Alanine + NADH + H+ (R00904, EC 1.2.1.3). Catalysed by aldehyde dehydrogenase (NAD+): SD196_27185.
  8-Amino-7-(carboxyamino)nonanoate => Dethiobiotin. 8-Amino-7-(carboxyamino)nonanoate + ATP <=> Dethiobiotin + ADP + Orthophosphate (R12934, EC 6.3.3.3). Catalysed by dethiobiotin synthetase: bioD.
  Chorismate => 4-Amino-4-deoxychorismate. Chorismate + L-Glutamine <=> 4-Amino-4-deoxychorismate + L-Glutamate (R01716, EC 2.6.1.85). Catalysed by para-aminobenzoate synthetase component I: pabB (SD196_10675).
  4-Amino-4-deoxychorismate => 4-Aminobenzoate. 4-Amino-4-deoxychorismate <=> 4-Aminobenzoate + Pyruvate (R05553, EC 4.1.3.38). Catalysed by 4-amino-4-deoxychorismate lyase: pabC (SD196_18565).
  Phylloquinone => Phylloquinol. Phylloquinone + NADH + H+ <=> Phylloquinol + NAD+ (R03816, EC 1.6.5.2). Catalysed by NAD(P)H dehydrogenase (quinone): SD196_19845, SD196_27180; NAD(P)H dehydrogenase (quinone): wrbA (SD196_07695).
  Heme => Heme O. Heme + H2O + trans,trans-Farnesyl diphosphate <=> Heme O + Diphosphate (R07411, EC 2.5.1.141). Catalysed by heme o synthase: cyoE (SD196_00505), cyoE (SD196_04645).
  Heme O => Heme A. Heme O + H2O + 2 Acceptor <=> Heme A + 2 Reduced acceptor (R07412, EC 1.17.99.9). Catalysed by heme a synthase: SD196_00510.
  GTP => 7,8-Dihydroneopterin 3'-triphosphate. GTP + H2O <=> 7,8-Dihydroneopterin 3'-triphosphate + Formate (R00424, EC 3.5.4.16). Catalysed by GTP cyclohydrolase IA: folE (SD196_10370), folE (SD196_22045); GTP cyclohydrolase IB: folE2 (SD196_01015).
  7,8-Dihydroneopterin 3'-triphosphate => 6-Pyruvoyltetrahydropterin. 7,8-Dihydroneopterin 3'-triphosphate <=> 6-Pyruvoyltetrahydropterin + Triphosphate (R04286, EC 4.2.3.12). Catalysed by 6-pyruvoyltetrahydropterin/6-carboxytetrahydropterin synthase: queD (SD196_16525).
  4-Methyl-5-(2-phosphooxyethyl)thiazole + 4-Amino-5-hydroxymethyl-2-methylpyrimidine diphosphate => Thiamin monophosphate. 4-Amino-5-hydroxymethyl-2-methylpyrimidine diphosphate + 4-Methyl-5-(2-phosphooxyethyl)thiazole <=> Diphosphate + Thiamin monophosphate (R03223, EC 2.5.1.3). Catalysed by thiamine-phosphate pyrophosphorylase: thiE.
  Menaquinone => Menaquinol. Menaquinone + H+ + NADH <=> Menaquinol + NAD+ (R02964, EC 1.6.5.2). Catalysed by NAD(P)H dehydrogenase (quinone): SD196_19845, SD196_27180; NAD(P)H dehydrogenase (quinone): wrbA.
  NAD+ => NADP+. ATP + NAD+ <=> ADP + NADP+ (R00104, EC 2.7.1.23). Catalysed by NAD+ kinase: SD196_19155.
  Dihydrofolate <=> Folate. Dihydrofolate + NAD+ <=> Folate + NADH + H+ (R02235, EC 1.5.1.3). Catalysed by dihydrofolate reductase: SD196_25610.
  Folate => Tetrahydrofolate. Tetrahydrofolate + 2 NAD+ <=> Folate + 2 NADH + 2 H+ (R00937, EC 1.5.1.3). Catalysed by dihydrofolate reductase: SD196_25610.
  Tetrahydrofolate <=> THF-L-glutamate. ATP + Tetrahydrofolate + L-Glutamate <=> ADP + Orthophosphate + THF-L-glutamate (R00942, EC 6.3.2.17). Catalysed by dihydrofolate synthase / folylpolyglutamate synthase: folC.
  Folate => Tetrahydrofolate. Tetrahydrofolate + 2 NADP+ <=> Folate + 2 NADPH + 2 H+ (R00940, EC 1.5.1.3). Catalysed by dihydrofolate reductase: SD196_25610.
  Dihydrofolate <=> Folate. Dihydrofolate + NADP+ <=> Folate + NADPH + H+ (R02236, EC 1.5.1.3). Catalysed by dihydrofolate reductase: SD196_25610.
  UDP-glucuronate <=> UDP-D-galacturonate (R01385, EC 5.1.3.6). Catalysed by UDP-glucuronate 4-epimerase: SD196_00965.
  4-Amino-5-hydroxymethyl-2-methylpyrimidine => 4-Amino-2-methyl-5-(phosphooxymethyl)pyrimidine. ATP + 4-Amino-5-hydroxymethyl-2-methylpyrimidine <=> ADP + 4-Amino-2-methyl-5-(phosphooxymethyl)pyrimidine (R03471, EC 2.7.1.49). Catalysed by hydroxymethylpyrimidine/phosphomethylpyrimidine kinase: SD196_03675.
  Enzyme N6-(dihydrolipoyl)lysine <=> Enzyme N6-(lipoyl)lysine. Enzyme N6-(dihydrolipoyl)lysine + NAD+ <=> Enzyme N6-(lipoyl)lysine + NADH + H+ (R07618, EC 1.8.1.4). Catalysed by dihydrolipoyl dehydrogenase: lpdA (SD196_11630), lpdA (SD196_15735), lpdA (SD196_16605).
  Pyridoxal <=> Pyridoxal phosphate. ATP + Pyridoxal <=> ADP + Pyridoxal phosphate (R00174, EC 2.7.1.35). Catalysed by pyridoxine kinase: pdxY (SD196_27130).
  L-Methionine => S-Adenosyl-L-methionine. Orthophosphate + Diphosphate + S-Adenosyl-L-methionine <=> ATP + L-Methionine + H2O (R00177, EC 2.5.1.6). Catalysed by S-adenosylmethionine synthetase: metK (SD196_24950).
  Nicotinate => Nicotinate D-ribonucleotide. Nicotinate D-ribonucleotide + Diphosphate + ADP + Orthophosphate <=> Nicotinate + 5-Phospho-alpha-D-ribose 1-diphosphate + ATP + H2O + H+ (R01724, EC 6.3.4.21). Catalysed by nicotinate phosphoribosyltransferase: pncB (SD196_05600).
  Cob(I)alamin => Cobamide coenzyme. ATP + Cob(I)alamin <=> Triphosphate + Cobamide coenzyme (R01492, EC 2.5.1.17). Catalysed by cob(I)alamin adenosyltransferase: SD196_05495; cob(I)alamin adenosyltransferase: cobO.
  Pyridoxine <=> Pyridoxine phosphate. ATP + Pyridoxine <=> ADP + Pyridoxine phosphate (R01909, EC 2.7.1.35). Catalysed by pyridoxine kinase: pdxY.
  3-(4-Hydroxyphenyl)pyruvate => Homogentisate. 3-(4-Hydroxyphenyl)pyruvate + Oxygen <=> Homogentisate + CO2 (R02521, EC 1.13.11.27). Catalysed by 4-hydroxyphenylpyruvate dioxygenase: hppD (SD196_19770).
  L-Cysteine => [Enzyme]-S-sulfanylcysteine. [Enzyme]-cysteine + L-Cysteine <=> [Enzyme]-S-sulfanylcysteine + L-Alanine (R07460, EC 2.8.1.7). Catalysed by cysteine desulfurase: SD196_21305.
  Reduced FMN => Dimethylbenzimidazole. Reduced FMN + Oxygen <=> Dimethylbenzimidazole + D-Erythrose 4-phosphate + H2O (R09083, EC 1.13.11.79). Catalysed by 5,6-dimethylbenzimidazole synthase: bluB (SD196_07595).
  7,8-Dihydrobiopterin => Tetrahydrobiopterin. Tetrahydrobiopterin + NADP+ <=> 7,8-Dihydrobiopterin + NADPH + H+ (R11765, EC 1.5.1.3). Catalysed by dihydrofolate reductase: SD196_25610.
  THF-polyglutamate <=> THF-polyglutamate. ATP + THF-polyglutamate(n) + L-Glutamate <=> ADP + Orthophosphate + THF-polyglutamate(n+1) (R04241, EC 6.3.2.17). Catalysed by dihydrofolate synthase / folylpolyglutamate synthase: folC.

Other genes on the map
  SD196_21660: SCP2 sterol-binding domain-containing protein [K24843]

Modules complete in this genome
  Riboflavin biosynthesis, plants and bacteria, GTP => riboflavin/FMN/FAD (M00125)
  Adenine ribonucleotide biosynthesis, IMP => ADP,ATP (M00049)
  Pyrimidine ribonucleotide biosynthesis, UMP => UDP/UTP,CDP/CTP (M00052)
  NAD biosynthesis, aspartate => quinolinate => NAD (M00115)
  Ubiquinone biosynthesis, prokaryotes, chorismate (+ polyprenyl-PP) => ubiquinol (M00117)
  Glutathione biosynthesis, glutamate => glutathione (M00118)
  Pantothenate biosynthesis, valine/L-aspartate => pantothenate (M00119)
  Coenzyme A biosynthesis, pantothenate => CoA (M00120)
  Heme biosynthesis, plants and bacteria, glutamate => heme (M00121)
  Cobalamin biosynthesis, cobyrinate a,c-diamide => cobalamin (M00122)
  Biotin biosynthesis, pimeloyl-ACP/CoA => biotin (M00123)
  Pyridoxal phosphate biosynthesis, erythrose-4P => pyridoxal-P (M00124)
  Pimeloyl-ACP biosynthesis, BioC-BioH pathway, malonyl-ACP => pimeloyl-ACP (M00572)
  Siroheme biosynthesis, glutamyl-tRNA => siroheme (M00846)
  Lipoic acid biosynthesis, plants and bacteria, octanoyl-ACP => dihydrolipoyl-E2/H (M00881)
  Molybdenum cofactor biosynthesis, GTP => molybdenum cofactor (M00880)
  Ubiquinone biosynthesis, O2-independent, prokaryotes, chorismate (+ polyprenyl-PP) => ubiquinol (M00989)
